Nitrotoluene degradation in Clostridiales bacterium CIM:MAG 491 (metagenomic species pangenome msp_0725)
Subsystem of Gut microbiome atlas model msp_0725, a genome-scale metabolic model of Clostridiales bacterium CIM:MAG 491 (metagenomic species pangenome msp_0725). It holds 3 reactions.
The model file names no subsystems; reactions are grouped by the subsystem or pathway that their identifiers have in BiGG, VMH, KEGG or MetaCyc, so a group may be only a fragment of its pathway.

1. rxn07804, EC 1.-.-.-
   2 NADPH + 2 H+ + Trinitrotoluene -> H2O + 2 NADP + 4-Hydroxylamino-2,6-dinitrotoluene  (cytosol)

2. rxn07807, EC 1.-.-.-
   2 NADH + 2 H+ + Trinitrotoluene -> H2O + 2 NAD + 4-Hydroxylamino-2,6-dinitrotoluene  (cytosol)

3. rxn07832, EC 1.-.-.-
   2 NADH + 2 H+ + Trinitrotoluene <-> H2O + 2 NAD + 2-Hydroxylamino-4,6-dinitrotoluene  (cytosol)